Glyoxylate Metabolism in an organism or community that the file does not name
Subsystem of SRR9220356.asm1 (Gibbons-Lab/2021_microbiome_course_data), a genome-scale metabolic model of an organism or community that the file does not name. It holds 6 reactions and 12 genes.
The model file names no subsystems; reactions are grouped by the subsystem or pathway that their identifiers have in BiGG, VMH, KEGG or MetaCyc, so a group may be only a fragment of its pathway.

1. 4HGLSD, EC 1.2.1.88
   L 4 Hydroxyglutamate semialdehyde + H2O + Nicotinamide adenine dinucleotide ⇌ L erythro 4 Hydroxyglutamate + 2 H+ + Nicotinamide adenine dinucleotide - reduced  (cytosol)
   Genes: k141_98_520

2. Dehydroglycine Hydratase
   Dehydroglycine + H2O + H+ → Glyoxylate + Ammonium  (cytosol)
   Genes: none (spontaneous)

3. Glyoxalate carboligase, EC 4.1.1.47
   2 Glyoxylate + H+ → 2-Hydroxy-3-oxopropanoate + CO2  (cytosol)
   Genes: k141_87_10 or k141_98_6

4. Glycolate dehydrogenase (NAD), EC 1.1.1.26, 1.1.1.29, 1.1.1.79
   Glyoxylate + H+ + Nicotinamide adenine dinucleotide - reduced → Glycolate + Nicotinamide adenine dinucleotide  (cytosol)
   Genes: k141_100_128 or k141_48_15 or k141_64_138 or k141_98_532 or (k141_102_38 and k141_102_39) or (k141_102_38 and k141_102_39 and k141_102_40)

5. Glycolate dehydrogenase (NADP), EC 1.1.1.79
   Glyoxylate + H+ + Nicotinamide adenine dinucleotide phosphate - reduced → Glycolate + Nicotinamide adenine dinucleotide phosphate  (cytosol)
   Genes: k141_48_15 or k141_98_532

6. Glycerate kinase, EC 2.7.1.31
   ATP + (R)-Glycerate → 3-Phospho-D-glycerate + ADP + H+  (cytosol)
   Genes: k141_100_127 or k141_98_12